One subsystem of Lactobacillus hokkaidonensis LOOC260 (Tjmoutinho/Lactobacillus), a genome-scale metabolic model of Paucilactobacillus hokkaidonensis JCM 18461: 17 reactions and 26 genes.
The model file names no subsystems; reactions are grouped by the subsystem or pathway that their identifiers have in BiGG, VMH, KEGG or MetaCyc, so a group may be only a fragment of its pathway.

- ATP + D-Ribose <-> ADP + H+ + ribose-5-phosphate in the cytosol. ATP:D-ribose 5-phosphotransferase (EC 2.7.1.15), encoded by 1193095_._6_._peg_._831.
- ATP + ribose-5-phosphate <-> AMP + H+ + PRPP in the cytosol. ATP:D-ribose-5-phosphate diphosphotransferase (EC 2.7.6.1), encoded by 1193095_._6_._peg_._1309 or 1193095_._6_._peg_._372.
- Glyceraldehyde3-phosphate + Sedoheptulose7-phosphate <-> ribose-5-phosphate + D-Xylulose5-phosphate in the cytosol. Sedoheptulose-7-phosphate:D-glyceraldehyde-3-phosphate glycolaldehyde transferase (EC 2.2.1.1), encoded by 1193095_._6_._peg_._721.
- Ribose 1-phosphate <-> ribose-5-phosphate in the cytosol. D-Ribose 1,5-phosphomutase (EC 5.4.2.2, 5.4.2.7), encoded by 1193095_._6_._peg_._1821 or (1193095_._6_._peg_._2172 or 1193095_._6_._peg_._798).
- D-Ribulose5-phosphate <-> D-Xylulose5-phosphate in the cytosol. D-Ribulose-5-phosphate 3-epimerase (EC 5.1.3.1), encoded by 1193095_._6_._peg_._986.
- Phosphate + D-Xylulose5-phosphate -> H2O + Glyceraldehyde3-phosphate + Acetylphosphate in the cytosol. D-Xylulose 5-phosphate D-glyceraldehyde-3-phosphate-lyase (adding phosphate; acetyl-phosphate-forming) (EC 4.1.2.22, 4.1.2.9), encoded by 1193095_._6_._peg_._1922 or 1193095_._6_._peg_._999.
- 2-Keto-3-deoxy-6-phosphogluconate <-> Pyruvate + Glyceraldehyde3-phosphate in the cytosol. 2-dehydro-3-deoxy-D-gluconate-6-phosphate D-glyceraldehyde-3-phosphate-lyase (EC 4.1.2.-, 4.1.2.14), encoded by (1193095_._6_._peg_._1995 or 1193095_._6_._peg_._731) and (1193095_._6_._peg_._1995 or 1193095_._6_._peg_._731).
- Glyceraldehyde3-phosphate + Sedoheptulose7-phosphate <-> D-fructose-6-phosphate + D-Erythrose4-phosphate in the cytosol. sedoheptulose-7-phosphate:D-glyceraldehyde-3-phosphate glyceronetransferase (EC 2.2.1.2), encoded by 1193095_._6_._peg_._1105 or 1193095_._6_._peg_._2046.
- deoxyribose-5-phosphate <-> Acetaldehyde + Glyceraldehyde3-phosphate in the cytosol. 2-deoxy-D-ribose-5-phosphate acetaldehyde-lyase (D-glyceraldehyde-3-phosphate-forming) (EC 4.1.2.4), encoded by 1193095_._6_._peg_._1822.
- ATP + 2-keto-3-deoxygluconate <-> ADP + H+ + 2-Keto-3-deoxy-6-phosphogluconate in the cytosol. ATP:2-dehydro-3-deoxy-D-gluconate 6-phosphotransferase (EC 2.7.1.178, 2.7.1.45), encoded by 1193095_._6_._peg_._1230 or 1193095_._6_._peg_._2124.
- ATP + Glycerate <-> ADP + H+ + 2-Phospho-D-glycerate in the cytosol. ATP:(R)-glycerate 2-phosphotransferase (EC 2.7.1.-, 2.7.1.165, 2.7.1.31), encoded by 1193095_._6_._peg_._151.
- deoxyribose-1-phosphate <-> deoxyribose-5-phosphate in the cytosol. 2-Deoxy-D-ribose 1-phosphate 1,5-phosphomutase (EC 5.4.2.7), encoded by 1193095_._6_._peg_._1821.
- ADP + H+ + deoxyribose-5-phosphate <-> ATP + Thyminose in the cytosol. Deoxyribokinase (EC 2.7.1.15), encoded by 1193095_._6_._peg_._831.
- ATP + GLCN <-> ADP + H+ + 6-Phospho-D-gluconate in the cytosol. ATP:D-Gluconate 6-phosphotransferase (EC 2.7.1.12), encoded by (1193095_._6_._peg_._2006 or 1193095_._6_._peg_._619) or (1193095_._6_._peg_._2006 or 1193095_._6_._peg_._619).
- NADP + 6-Phospho-D-gluconate -> NADPH + CO2 + D-Ribulose5-phosphate in the cytosol. 6-Phospho-D-gluconate:NADP+ 2-oxidoreductase (decarboxylating) (EC 1.1.1.351, 1.1.1.44), encoded by 1193095_._6_._peg_._1992 or 1193095_._6_._peg_._2022.
- NADP + beta-D-Glucose 6-phosphate <-> NADPH + H+ + 6-phospho-D-glucono-1-5-lactone in the cytosol. beta-D-Glucose-6-phosphate:NADP+ 1-oxoreductase (EC 1.1.1.49), encoded by 1193095_._6_._peg_._2021.
- H2O + 6-phospho-D-glucono-1-5-lactone -> H+ + 6-Phospho-D-gluconate in the cytosol. 6-Phospho-D-glucono-1,5-lactone lactonohydrolase (EC 3.1.1.31), encoded by 1193095_._6_._peg_._1343 or 1193095_._6_._peg_._199 or 1193095_._6_._peg_._2009.

Genes: 1193095_._6_._peg_._1995, 1193095_._6_._peg_._731, 1193095_._6_._peg_._831, 1193095_._6_._peg_._1230, 1193095_._6_._peg_._2124, 1193095_._6_._peg_._986, 1193095_._6_._peg_._151, 1193095_._6_._peg_._1343, 1193095_._6_._peg_._199, 1193095_._6_._peg_._2009, 1193095_._6_._peg_._1105, 1193095_._6_._peg_._2046, 1193095_._6_._peg_._1821, 1193095_._6_._peg_._1822, 1193095_._6_._peg_._1309, 1193095_._6_._peg_._372, 1193095_._6_._peg_._1992, 1193095_._6_._peg_._2022, 1193095_._6_._peg_._1922, 1193095_._6_._peg_._999, 1193095_._6_._peg_._721, 1193095_._6_._peg_._2006, 1193095_._6_._peg_._619, 1193095_._6_._peg_._2021, 1193095_._6_._peg_._2172, 1193095_._6_._peg_._798

Subsystem: Pentose phosphate pathway